Carotenoid biosynthesis in an organism or community that the file does not name
Subsystem of FNEB6-bin-6_model_KBase_model (celawson87/reverseEcology), a genome-scale metabolic model of an organism or community that the file does not name. It holds 5 reactions and 2 genes.
The model file names no subsystems; reactions are grouped by the subsystem or pathway that their identifiers have in BiGG, VMH, KEGG or MetaCyc, so a group may be only a fragment of its pathway.

- 2 Geranylgeranyl diphosphate -> PPi + H+ + Prephytoene diphosphate in the cytosol_0. Geranylgeranyl diphosphate geranylgeranyl diphosphate geranylgeranyltransferase (EC 2.5.1.32, 2.5.1.99), encoded by FNEB6-bin-6.genome.CDS.8145.
- Prephytoene diphosphate -> PPi + H+ + 15-cis-Phytoene in the cytosol_0. prephytoene diphosphate geranylgeranyl diphosphate geranylgeranyltransferase (EC 2.5.1.32), encoded by FNEB6-bin-6.genome.CDS.8145.
- Prephytoene diphosphate -> PPi + H+ + Phytoene in the cytosol_0. prephytoene diphosphate geranylgeranyl diphosphate geranylgeranyltransferase (EC 2.5.1.32), encoded by FNEB6-bin-6.genome.CDS.8145.
- Violaxanthin <-> Neoxanthin in the cytosol_0. violaxanthin-neoxanthin isomerase (epoxide-opening) (EC 5.3.99.9), encoded by FNEB6-bin-6.genome.CDS.5398.
- 9'-cis-Neoxanthin <-> 9-cis-Violaxanthin in the cytosol_0. violaxanthin neoxanthin isomerase epoxide opening (EC 5.3.99.9), encoded by FNEB6-bin-6.genome.CDS.5398.

Genes: FNEB6-bin-6.genome.CDS.8145, FNEB6-bin-6.genome.CDS.5398